heme b biosynthesis I (aerobic) in Edwardsiella ictaluri
Subsystem of Edwardsiella_ictaluri_Metacyc (JunGeng/Microbiota-D3), a genome-scale metabolic model of Edwardsiella ictaluri. It holds 3 reactions and 4 genes.

1. uroporphyrinogen-III decarboxylase;uroporphyrinogen decarboxylase;uroporphyrinogen III decarboxylase (UROGENDECARBOX-RXN), EC 4.1.1.37
   4 H+ + uroporphyrinogen-III -> 4 CO2 + coproporphyrinogen III  (system)
   Genes: hemE

2. protoporphyrinogen oxidase;protoporphyrinogen IX oxidase (PROTOPORGENOXI-RXN), EC 1.3.3.4
   3 oxygen + protoporphyrinogen IX -> 3 hydrogen peroxide + protoporphyrin IX  (system)
   Genes: hemG

3. protoporphyrin ferrochelatase;deferrochelatase (PROTOHEMEFERROCHELAT-RXN), EC 4.99.1.1
   ferroheme b + 2 H+ <-> Fe2+ + protoporphyrin IX  (system)
   Genes: hemH or DB741_RS05675